1852391.0 (lanl/friendlyNets): Galactose metabolism
Organism: Clostridiales bacterium Marseille-P2986
11 reactions and 8 genes.
The model file names no subsystems; reactions are grouped by the subsystem or pathway that their identifiers have in BiGG, VMH, KEGG or MetaCyc, so a group may be only a fragment of its pathway.

1. ATP:D-tagatose-6-phosphate 1-phosphotransferase (rxn02314_c0), EC 2.7.1.11, 2.7.1.144, 2.7.1.56
   D-Tagatose 6-phosphate + ATP → D-Tagatose 1,6-biphosphate + ADP + H+  (cytosol)
   Genes: MCX7951972.1 or MCX7950939.1

2. UDPglucose 4-epimerase (rxn00214_c0), EC 5.1.3.2
   UDP-glucose ⇌ UDP-galactose  (cytosol)
   Genes: MCX7950789.1

3. UDPglucose:alpha-D-galactose-1-phosphate uridylyltransferase (rxn00701_c0), EC 2.7.7.12
   UDP-glucose + D-Galactose 1-phosphate ⇌ UDP-galactose + Glucose-1-phosphate  (cytosol)
   Genes: MCX7950792.1

4. Protein-N(pai)-phosphohistidine:sugar N(pai)-phosphotransferase (rxn06934_c0), EC 2.7.1.69
   Dulcose + Protein N-pros-phosphohistidine ⇌ Galactitol 1-phosphate + Protein histidine  (cytosol)
   Genes: MCX7950403.1

5. N-Acetyl-D-galactosamine 6-phosphate amidohydrolase (rxn03504_c0), EC 3.5.1.25
   N-Acetyl-D-galactosamine 6-phosphate + H2O ⇌ D-Galactosamine 6-phosphate + Acetate  (cytosol)
   Genes: MCX7950825.1

6. a-galactosidase (stachyose) (rxn02596_c0), EC 3.2.1.22
   Stachyose + H2O → Galactose + Melitose  (cytosol)
   Genes: MCX7951282.1

7. melibiose galactohydrolase (rxn00817_c0), EC 3.2.1.22
   Melibiose + H2O ⇌ D-Glucose + Galactose  (cytosol)
   Genes: MCX7951282.1

8. ATP:D-galactose 1-phosphotransferase (rxn00808_c0), EC 2.7.1.6
   ATP + Galactose → ADP + H+ + D-Galactose 1-phosphate  (cytosol)
   Genes: MCX7950791.1

9. UTP:alpha-D-galactose-1-phosphate uridylyltransferase (rxn00355_c0), EC 2.7.7.10
   D-Galactose 1-phosphate + UTP → PPi + UDP-galactose  (cytosol)
   Genes: MCX7950792.1

10. Raffinose galactohydrolase (rxn00818_c0), EC 3.2.1.22
   Melitose + H2O → Sucrose + Galactose  (cytosol)
   Genes: MCX7951282.1

11. rxn03838 (rxn03838_c0), EC 3.2.1.22
   Manninotriose + H2O → Galactose + Melibiose  (cytosol)
   Genes: MCX7951282.1

Genes: MCX7951972.1, MCX7950939.1, MCX7950789.1, MCX7950403.1, MCX7951282.1, MCX7950792.1, MCX7950825.1, MCX7950791.1